Lysine degradation in an organism or community that the file does not name
Subsystem of Klebsiella_SEED_model (itsamit/GCM), a genome-scale metabolic model of an organism or community that the file does not name. It holds 10 reactions and 9 genes.
The model file names no subsystems; reactions are grouped by the subsystem or pathway that their identifiers have in BiGG, VMH, KEGG or MetaCyc, so a group may be only a fragment of its pathway.

- L-3-Aminobutyryl-CoA <-> NH3 + H+ + Crotonyl-CoA in the cytosol_0. L-3-Aminobutyryl-CoA ammonia-lyase (EC 4.3.1.14), encoded by fig|6666666.1000593.peg.1065.
- 2-Oxo-6-aminocaproate -> H2O + H+ + delta1-Piperideine-2-carboxylate in the cytosol_0. 6-Amino-2-oxohexanoate cyclation, encoded by unknown gene.
- S-Adenosyl-L-methionine + Protein lysine <-> S-Adenosyl-homocysteine + H+ + Protein N6-methyl-L-lysine in the cytosol_0. rxn06515 (EC 2.1.1.43, 2.1.1.59, 2.1.1.60), encoded by fig|6666666.1000593.peg.4365.
- S-Adenosyl-L-methionine + Protein N6,N6-dimethyl-L-lysine <-> S-Adenosyl-homocysteine + Protein N6,N6,N6-trimethyl-L-lysine in the cytosol_0. S-Adenosyl-L-methionine:cytochrome-c-L-lysine N6-methyltransferase (EC 2.1.1.43, 2.1.1.59, 2.1.1.60), encoded by fig|6666666.1000593.peg.4365.
- S-Adenosyl-L-methionine + Protein N6-methyl-L-lysine <-> S-Adenosyl-homocysteine + H+ + Protein N6,N6-dimethyl-L-lysine in the cytosol_0. S-Adenosyl-L-methionine:cytochrome-c-L-lysine N6-methyltransferase (EC 2.1.1.43, 2.1.1.59, 2.1.1.60), encoded by fig|6666666.1000593.peg.4365.
- H2O + NADP + Lysopine <-> NADPH + Pyruvate + L-Lysine + H+ in the cytosol_0. N2 D 1 carboxylethyl L lysine NADP plus oxidoreductase L lysine forming (EC 1.5.1.16), encoded by fig|6666666.1000593.peg.2158.
- L-Lysine + H+ -> CO2 + Cadaverine in the cytosol_0. L lysine carboxy lyase cadaverine forming (EC 4.1.1.18), encoded by fig|6666666.1000593.peg.4686 or fig|6666666.1000593.peg.90.
- L-Lysine <-> L-beta-Lysine in the cytosol_0. L-Lysine 2,3-aminomutase (EC 5.4.3.2), encoded by fig|6666666.1000593.peg.561.
- L-Lysine <-> D-Lysine in the cytosol_0. lysine racemase (EC 5.1.1.5, 5.1.1.9), encoded by fig|6666666.1000593.peg.4490 or fig|6666666.1000593.peg.739.
- D-Lysine <-> 2,5-Diaminohexanoate in the cytosol_0. D-2,6-Diaminohexanoic acid 5,6-aminomutase (EC 5.4.3.4), encoded by fig|6666666.1000593.peg.122.

Genes: fig|6666666.1000593.peg.4686, fig|6666666.1000593.peg.90, fig|6666666.1000593.peg.1065, fig|6666666.1000593.peg.561, fig|6666666.1000593.peg.4365, fig|6666666.1000593.peg.122, fig|6666666.1000593.peg.4490, fig|6666666.1000593.peg.739, fig|6666666.1000593.peg.2158